One subsystem of Model Exported from COBRA Toolbox (emilpaulitz/PCM), a genome-scale metabolic model of an organism or community that the file does not name: 26 reactions.

reaction | equation | compartment | EC | gene rule | PMID
C00026[c]_EX | ⇌ alpha-Ketoglutarate, 2-Oxoglutarate [cytosol] + 5 constraint for import of oxaloacetate wrt carbon balance [chloroplast] | several | - | - | -
C00022[c]_EX | Pyruvate [cytosol] + 3 constraint for import of oxaloacetate wrt carbon balance [chloroplast] → | several | - | - | -
Boundary reactions, cytosol, leaves the system: Adenosine 5-triphosphate; Adenosine 5-diphosphate; Glucose; Oxaloacetate; Phosphoenolpyruvate; Dihydroxyacetone phosphate; Glyceraldehyde 3-phosphate; Malate; 3-Phosphoglycerate; D-Ribulose 5-phosphate; Maltose; D-Xylulose 5-phosphate; D-Erythrose 4-phosphate; gamma-L-Glutamyl-L-cysteine; Selenohomocysteine.
Boundary reactions, cytosol, both ways: Orthophosphate; Glycolate; D-glycerate; 5,6,7,8-Tetrahydrofolate; Ammonia; Selenate.
Boundary reactions, chloroplast, leaves the system: D-Alanine; Pseudouridine; Hydrogen cyanide.

Subsystem: exchange